Naphthalene degradation in Lentilactobacillus parabuchneri
Subsystem of Lactobacillus parabuchneri strain FAM21731 (Tjmoutinho/Lactobacillus), a genome-scale metabolic model of Lentilactobacillus parabuchneri. It holds 7 reactions and 6 genes.
The model file names no subsystems; reactions are grouped by the subsystem or pathway that their identifiers have in BiGG, VMH, KEGG or MetaCyc, so a group may be only a fragment of its pathway.

1. rxn04723 (rxn04723_c), EC 1.2.1.-
   H2O + NAD + 3-Methylsalicylaldehyde <=> NADH + 2 H+ + 3-Methylsalicylate  (cytosol)
   Genes: 152331_._16_._peg_._1375

2. (2-naphthyl)methanol:NAD+ oxidoreductase (rxn04736_c), EC 1.1.1.1
   NAD + (2-Naphthyl)methanol <=> NADH + H+ + 2-Naphthaldehyde  (cytosol)
   Genes: 152331_._16_._peg_._1200 or 152331_._16_._peg_._1580 or 152331_._16_._peg_._1981 or 152331_._16_._peg_._2193 or 152331_._16_._peg_._82

3. rxn04737 (rxn04737_c), EC 1.2.1.-
   H2O + NAD + 2-Naphthaldehyde <=> NADH + 2 H+ + 2-Naphthoic acid  (cytosol)
   Genes: 152331_._16_._peg_._1375

4. salicylaldehyde:NAD+ oxidoreductase (rxn02107_c), EC 1.2.1.-, 1.2.1.65
   H2O + NAD + Salicylaldehyde <=> NADH + 2 H+ + SALC  (cytosol)
   Genes: 152331_._16_._peg_._1375

5. 1-hydroxymethylnaphthalene:NAD+ oxidoreductase (rxn04726_c), EC 1.1.1.1
   NAD + 1-Naphthalenemethanol <=> NADH + H+ + 1-Naphthaldehyde  (cytosol)
   Genes: 152331_._16_._peg_._1200 or 152331_._16_._peg_._1580 or 152331_._16_._peg_._1981 or 152331_._16_._peg_._2193 or 152331_._16_._peg_._82

6. rxn04727 (rxn04727_c), EC 1.2.1.-
   H2O + NAD + 1-Naphthaldehyde <=> NADH + 2 H+ + 1-Naphthoic acid  (cytosol)
   Genes: 152331_._16_._peg_._1375

7. rxn04744 (rxn04744_c), EC 1.2.1.-
   H2O + NAD + 4-Hydroxymethylsalicylaldehyde <=> NADH + 2 H+ + 4-Hydroxymethylsalicylate  (cytosol)
   Genes: 152331_._16_._peg_._1375

Genes: 152331_._16_._peg_._1375, 152331_._16_._peg_._1200, 152331_._16_._peg_._1580, 152331_._16_._peg_._1981, 152331_._16_._peg_._2193, 152331_._16_._peg_._82